One subsystem of Andres (Talon-Jost/SynCom), a genome-scale metabolic model of an organism or community that the file does not name: 4 reactions and 4 genes.

reaction | equation | compartment | EC | gene rule | PMID
chorismate pyruvate-lyase (amino-accepting; anthranilate-forming) | NH3 + Chorismate -> H2O + H+ + Pyruvate + Anthranilate | cytosol | 4.1.3.27 | (gnl_DSMZ_unitig_0_quiver_consensus_2021548_2020232 or gnl_DSMZ_unitig_0_quiver_consensus_6370537_6369080) and gnl_DSMZ_unitig_0_quiver_consensus_6369051_6368458 | -
Anthranilate:CoA ligase (AMP-forming) | ATP + CoA + Anthranilate -> PPi + AMP + Anthranilyl-CoA | cytosol | 6.2.1.32 | gnl_DSMZ_unitig_0_quiver_consensus_3622941_3621409 | -
Chorismate pyruvate-lyase (amino-accepting) | L-Glutamine + Chorismate -> H+ + Pyruvate + L-Glutamate + Anthranilate | cytosol | 4.1.3.27 | (gnl_DSMZ_unitig_0_quiver_consensus_2021548_2020232 or gnl_DSMZ_unitig_0_quiver_consensus_6370537_6369080) and gnl_DSMZ_unitig_0_quiver_consensus_6369051_6368458 | -
N-Methylanthranilate:CoA ligase (AMP-forming) | ATP + CoA + N-Methylanthranilate -> PPi + AMP + N-Methylanthraniloyl-CoA | cytosol | 6.2.1.32 | gnl_DSMZ_unitig_0_quiver_consensus_3622941_3621409 | -

Genes: gnl_DSMZ_unitig_0_quiver_consensus_3622941_3621409, gnl_DSMZ_unitig_0_quiver_consensus_2021548_2020232, gnl_DSMZ_unitig_0_quiver_consensus_6370537_6369080, gnl_DSMZ_unitig_0_quiver_consensus_6369051_6368458

Subsystem: 4-hydroxy-2(1H)-quinolone biosynthesis